Pathway: Fructose and mannose metabolism - Rhizobium etli CIAT 652
KEGG pathway rec00051
Organism: Rhizobium etli CIAT 652 (Prokaryotes > Bacteria > Alphaproteobacteria > Rhizobium)
Derived from the reference map by orthology, which does not show that the pathway is active here.
Class: Metabolism > Carbohydrate metabolism

GDP-D-Rha biosynthesis, GDP-Man => GDP-D-Rha (module M01018, complete in this genome)
1. GDP-mannose => GDP-4-dehydro-6-deoxy-D-mannose. GDP-mannose <=> GDP-4-dehydro-6-deoxy-D-mannose + H2O (R00888, EC 4.2.1.47). Catalysed by GDPmannose 4,6-dehydratase: noeLch (RHECIAT_CH0000849), noeLc (RHECIAT_PC0000279).
2. GDP-4-dehydro-6-deoxy-D-mannose <=> GDP-6-deoxy-D-mannose. GDP-6-deoxy-D-mannose + NAD+ <=> GDP-4-dehydro-6-deoxy-D-mannose + NADH + H+ (R03397, EC 1.1.1.281). Catalysed by GDP-4-dehydro-6-deoxy-D-mannose reductase: RHECIAT_CH0000835. Alternatively: GDP-6-deoxy-D-mannose + NADP+ <=> GDP-4-dehydro-6-deoxy-D-mannose + NADPH + H+ (R03399, EC 1.1.1.281). Catalysed by GDP-4-dehydro-6-deoxy-D-mannose reductase: RHECIAT_CH0000835.

GDP-Man biosynthesis, Man => GDP-Man (module M01015, partly present)
1. D-Mannose => D-Mannose 6-phosphate. Reaction R01326. No gene is listed for this step.
2. D-Mannose 6-phosphate <=> D-Mannose 1-phosphate (R01818, EC 5.4.2.8). Catalysed by phosphomannomutase: noeK (RHECIAT_CH0003487).
3. D-Mannose 1-phosphate => GDP-mannose. GTP + D-Mannose 1-phosphate <=> Diphosphate + GDP-mannose (R00885, EC 2.7.7.13). Catalysed by mannose-1-phosphate guanylyltransferase: noeJ (RHECIAT_CH0003488).

Further reactions
GDP-4-dehydro-6-deoxy-D-mannose => GDP-L-fucose. GDP-L-fucose + NADP+ <=> GDP-4-dehydro-6-deoxy-D-mannose + NADPH + H+ (R05692, EC 1.1.1.271). Catalysed by GDP-L-fucose synthase: RHECIAT_CH0000850.
D-Fructose => D-Fructose 6-phosphate. ATP + D-Fructose <=> ADP + D-Fructose 6-phosphate (R00760, EC 2.7.1.4). Catalysed by fructokinase: frk (RHECIAT_CH0000546).
D-Fructose 6-phosphate <=> D-Fructose 1,6-bisphosphate. Diphosphate + D-Fructose 6-phosphate <=> Orthophosphate + D-Fructose 1,6-bisphosphate (R00764, EC 2.7.1.90). Catalysed by diphosphate-dependent phosphofructokinase: pfk (RHECIAT_CH0003014).
D-Fructose 1,6-bisphosphate <=> D-Glyceraldehyde 3-phosphate. D-Fructose 1,6-bisphosphate <=> Glycerone phosphate + D-Glyceraldehyde 3-phosphate (R01068, EC 4.1.2.13). Catalysed by fructose-bisphosphate aldolase, class I: fbaB (RHECIAT_CH0003743).
D-Glyceraldehyde 3-phosphate <=> Glycerone phosphate (R01015, EC 5.3.1.1). Catalysed by triosephosphate isomerase (TIM): tpiAch (RHECIAT_CH0002273).
D-Fructose 1-phosphate <=> Glycerone phosphate + D-Glyceraldehyde (R02568, EC 4.1.2.13). Catalysed by fructose-bisphosphate aldolase, class I: fbaB.
D-Mannose => D-Mannose 6-phosphate. Protein N(pi)-phospho-L-histidine + D-Mannose <=> Protein histidine + D-Mannose 6-phosphate (R02630, EC 2.7.1.191). Catalysed by mannose PTS system EIIA component: RHECIAT_CH0000034.
L-Rhamnose <=> L-Rhamnulose (R02437, EC 5.3.1.14). Catalysed by L-rhamnose isomerase / sugar isomerase: RHECIAT_PA0000238.
D-Sorbitol <=> D-Fructose. D-Sorbitol + NAD+ <=> D-Fructose + NADH + H+ (R00875, EC 1.1.1.14). Catalysed by L-iditol 2-dehydrogenase: RHECIAT_PB0000379.
alpha-D-Glucose <=> D-Fructose (R00878, EC 5.3.1.5). Catalysed by xylose isomerase: xylA (RHECIAT_CH0003919).
L-Fucose => L-Fucono-1,5-lactone. L-Fucose + NAD+ <=> L-Fucono-1,5-lactone + NADH + H+ (R08926, EC 1.1.1.122). Catalysed by D-threo-aldose 1-dehydrogenase: RHECIAT_CH0000565, RHECIAT_PC0000601.
L-Fuconate => 2-Dehydro-3-deoxy-L-fuconate. L-Fuconate <=> 2-Dehydro-3-deoxy-L-fuconate + H2O (R03688, EC 4.2.1.68). Catalysed by L-fuconate dehydratase: RHECIAT_PA0000351.
2-Dehydro-3-deoxy-L-fuconate => 2,4-Diketo-3-deoxy-L-fuconate. 2-Dehydro-3-deoxy-L-fuconate + NAD+ <=> 2,4-Diketo-3-deoxy-L-fuconate + NADH + H+ (R10690, EC 1.1.1.434). Catalysed by 2-dehydro-3-deoxy-L-fuconate 4-dehydrogenase: RHECIAT_PA0000352.
Mannitol <=> D-Fructose. Mannitol + NAD+ <=> D-Fructose + NADH + H+ (R00868, EC 1.1.1.67). Catalysed by mannitol 2-dehydrogenase: mtlK (RHECIAT_CH0003952).
D-Mannitol 1-phosphate <=> Mannitol. D-Mannitol 1-phosphate + H2O <=> Mannitol + Orthophosphate (R02167, EC 3.1.3.22). Catalysed by mannitol-1-/sugar-/sorbitol-6-phosphatase: RHECIAT_CH0001614, RHECIAT_CH0001871.

Modules complete in this genome
GDP-L-Fuc biosynthesis, GDP-Man => GDP-L-Fuc (M01016)
GDP-D-Rha biosynthesis, GDP-Man => GDP-D-Rha (M01018)
